One subsystem of bin_7_metaspades (gzampieri/coco_paper), a genome-scale metabolic model of an organism or community that the file does not name: 29 reactions and 13 genes.
The model file names no subsystems; reactions are grouped by the subsystem or pathway that their identifiers have in BiGG, VMH, KEGG or MetaCyc, so a group may be only a fragment of its pathway.

1. Acetyl-CoA carboxylase, EC 6.4.1.2
   Acetyl-CoA + ATP + Bicarbonate → ADP + H+ + Malonyl-CoA + Phosphate  (cytosol)
   Genes: bin_7_metaspades__2_62 or bin_7_metaspades__5_92 or bin_7_metaspades__5_93 or (bin_7_metaspades__5_90 and bin_7_metaspades__5_91) or (bin_7_metaspades__18_12 and bin_7_metaspades__5_90 and bin_7_metaspades__5_91 and bin_7_metaspades__5_92) or (bin_7_metaspades__5_90 and bin_7_metaspades__5_91 and bin_7_metaspades__5_92 and bin_7_metaspades__5_93)

2. Malonyl-CoA-ACP transacylase, EC 2.3.1.86
   Acyl carrier protein + Malonyl-CoA ⇌ CoA + Malonyl-[acyl-carrier protein]  (cytosol)
   Genes: bin_7_metaspades__5_94 or (bin_7_metaspades__4_84 and bin_7_metaspades__5_86)

3. Beta-ketoacyl-ACP synthase, EC 2.3.1.86
   Acetyl-ACP + H+ + Malonyl-[acyl-carrier protein] → Acyl carrier protein + Acetoacetyl-ACP + CO2  (cytosol)
   Genes: bin_7_metaspades__5_84 or bin_7_metaspades__5_89

4. Acetyl-CoA ACP transacylase, EC 2.3.1.86
   Acyl carrier protein + Acetyl-CoA ⇌ Acetyl-ACP + CoA  (cytosol)
   Genes: bin_7_metaspades__5_84 or bin_7_metaspades__5_89 or bin_7_metaspades__5_94 or (bin_7_metaspades__4_84 and bin_7_metaspades__5_89)

5. Beta-ketoacyl-ACP synthase (2), EC 2.3.1.180
   Acetyl-CoA + H+ + Malonyl-[acyl-carrier protein] → Acetoacetyl-ACP + CO2 + CoA  (cytosol)
   Genes: bin_7_metaspades__5_84 or bin_7_metaspades__5_89

6. 3-hydroxy-myristoyl-ACP synthesis
   Dodecanoyl-ACP (n-C12:0ACP) + 2 H+ + Malonyl-[acyl-carrier protein] + NADPH → (R)-3-Hydroxytetradecanoyl-[acyl-carrier protein] + Acyl carrier protein + CO2 + NADP+  (cytosol)
   Genes: bin_7_metaspades__5_85

7. Malonyl-ACP decarboxylase, EC 4.1.1.87
   H+ + Malonyl-[acyl-carrier protein] → Acetyl-ACP + CO2  (cytosol)
   Genes: bin_7_metaspades__5_84 or bin_7_metaspades__5_89

8. Acyl-CoA dehydrogenase (tetradecanoyl-CoA), EC 1.3.99.3
   FAD + Tetradecanoyl-CoA (n-C14:0CoA) ⇌ FADH2 + Trans-Tetradec-2-enoyl-CoA  (cytosol)

9. 3-cis-2-trans-enoyl-CoA isomerase, EC 5.3.3.8
   Tetradecenoyl-CoA (n-C14:1CoA) ⇌ Trans-Tetradec-2-enoyl-CoA  (cytosol)
   Genes: bin_7_metaspades__2_260

10. Acyl-CoA dehydrogenase (hexadecanoyl-CoA), EC 1.3.99.3
   FAD + Palmitoyl-CoA (n-C16:0CoA) ⇌ FADH2 + Trans-Hexadec-2-enoyl-CoA  (cytosol)

11. 3-cis-2-trans-enoyl-CoA isomerase, EC 5.3.3.8
   Hexadecenoyl-CoA (n-C16:1CoA) ⇌ Trans-Hexadec-2-enoyl-CoA  (cytosol)
   Genes: bin_7_metaspades__2_260

12. Acyl-CoA dehydrogenase (octadecanoyl-CoA)
   FAD + Stearoyl-CoA (n-C18:0CoA) ⇌ FADH2 + Trans-Octadec-2-enoyl-CoA  (cytosol)

13. 3-cis-2-trans-enoyl-CoA isomerase, EC 5.3.3.8
   Octadecenoyl-CoA (n-C18:1CoA) ⇌ Trans-Octadec-2-enoyl-CoA  (cytosol)
   Genes: bin_7_metaspades__2_260

14. 3-hydroxyacyl-CoA dehydrogenase (acetoacetyl-CoA), EC 1.1.1.35
   Acetoacetyl-CoA + H+ + NADH ⇌ (S)-3-Hydroxybutanoyl-CoA + NAD+  (cytosol)

15. 3-hydroxyacyl-CoA dehydrogenase (acetoacetyl-CoA), EC 1.1.1.35
   (S)-3-Hydroxybutanoyl-CoA + NAD+ → Acetoacetyl-CoA + H+ + NADH  (cytosol)
   Genes: bin_7_metaspades__2_260

16. 3-hydroxyacyl-CoA dehydrogenase (3-oxohexanoyl-CoA), EC 1.1.1.35
   3-Oxohexanoyl-CoA + H+ + NADH ⇌ (S)-3-Hydroxyhexanoyl-CoA + NAD+  (cytosol)

17. 3-hydroxyacyl-CoA dehydrogenase (3-oxohexanoyl-CoA), EC 1.1.1.35
   (S)-3-Hydroxyhexanoyl-CoA + NAD+ → 3-Oxohexanoyl-CoA + H+ + NADH  (cytosol)
   Genes: bin_7_metaspades__2_260

18. 3-hydroxyacyl-CoA dehydrogenase (3-oxooctanoyl-CoA), EC 1.1.1.35
   3-Oxooctanoyl-CoA + H+ + NADH ⇌ (S)-3-Hydroxyoctanoyl-CoA + NAD+  (cytosol)

19. 3-hydroxyacyl-CoA dehydrogenase (3-oxooctanoyl-CoA), EC 1.1.1.35
   (S)-3-Hydroxyoctanoyl-CoA + NAD+ → 3-Oxooctanoyl-CoA + H+ + NADH  (cytosol)
   Genes: bin_7_metaspades__2_260

20. 3-hydroxyacyl-CoA dehydrogenase (3-oxodecanoyl-CoA), EC 1.1.1.35
   3-Oxodecanoyl-CoA + H+ + NADH ⇌ (S)-3-Hydroxydecanoyl-CoA + NAD+  (cytosol)

21. 3-hydroxyacyl-CoA dehydrogenase (3-oxodecanoyl-CoA), EC 1.1.1.35
   (S)-3-Hydroxydecanoyl-CoA + NAD+ → 3-Oxodecanoyl-CoA + H+ + NADH  (cytosol)
   Genes: bin_7_metaspades__2_260

22. 3-hydroxyacyl-CoA dehydrogenase (3-oxododecanoyl-CoA), EC 1.1.1.35
   3-Oxododecanoyl-CoA + H+ + NADH ⇌ (S)-3-Hydroxydodecanoyl-CoA + NAD+  (cytosol)

23. 3-hydroxyacyl-CoA dehydrogenase (3-oxododecanoyl-CoA), EC 1.1.1.35
   (S)-3-Hydroxydodecanoyl-CoA + NAD+ → 3-Oxododecanoyl-CoA + H+ + NADH  (cytosol)
   Genes: bin_7_metaspades__2_260

24. 3-hydroxyacyl-CoA dehydrogenase (3-oxotetradecanoyl-CoA), EC 1.1.1.35
   3-Oxotetradecanoyl-CoA + H+ + NADH ⇌ (S)-3-Hydroxytetradecanoyl-CoA + NAD+  (cytosol)

25. 3-hydroxyacyl-CoA dehydrogenase (3-oxotetradecanoyl-CoA), EC 1.1.1.35
   (S)-3-Hydroxytetradecanoyl-CoA + NAD+ → 3-Oxotetradecanoyl-CoA + H+ + NADH  (cytosol)
   Genes: bin_7_metaspades__2_260

26. 3-hydroxyacyl-CoA dehydrogenase (3-oxohexadecanoyl-CoA), EC 1.1.1.35
   3-Oxohexadecanoyl-CoA + H+ + NADH ⇌ (S)-3-Hydroxyhexadecanoyl-CoA + NAD+  (cytosol)

27. 3-hydroxyacyl-CoA dehydrogenase (3-oxohexadecanoyl-CoA), EC 1.1.1.35
   (S)-3-Hydroxyhexadecanoyl-CoA + NAD+ → 3-Oxohexadecanoyl-CoA + H+ + NADH  (cytosol)
   Genes: bin_7_metaspades__2_260

28. 3-hydroxyacyl-CoA dehydrogenase (3-oxooctadecanoyl-CoA), peroxisomal, EC 1.1.1.35
   3-Oxooctadecanoyl-CoA + H+ + NADH ⇌ (S)-3-Hydroxyoctadecanoyl-CoA + NAD+  (cytosol)

29. 3-hydroxyacyl-CoA dehydrogenase (3-oxooctadecanoyl-CoA), EC 1.1.1.35
   (S)-3-Hydroxyoctadecanoyl-CoA + NAD+ → 3-Oxooctadecanoyl-CoA + H+ + NADH  (cytosol)
   Genes: bin_7_metaspades__2_260

Subsystem: Membrane Lipid Metabolism